A KEGG organism pathway
Organism: Streptococcus intermedius C270 (Prokaryotes > Bacteria > Bacilli > Streptococcus)
Genes are placed on KEGG's reference pathway by orthology. The organism may not use every step.

[Reaction sequence 1]
Step 1: Glycerone phosphate <=> D-Glyceraldehyde 3-phosphate. D-Glyceraldehyde 3-phosphate <=> Glycerone phosphate (R01015, EC 5.3.1.1). Catalysed by triosephosphate isomerase (TIM): tpiA (SII_1046), SII_1861.
Step 2: D-Glyceraldehyde 3-phosphate <=> 3-Phospho-D-glyceroyl phosphate. D-Glyceraldehyde 3-phosphate + Orthophosphate + NAD+ <=> 3-Phospho-D-glyceroyl phosphate + NADH + H+ (R01061, EC 1.2.1.12). Catalysed by glyceraldehyde 3-phosphate dehydrogenase (phosphorylating): gap (SII_0201).
Step 3: 3-Phospho-D-glyceroyl phosphate <=> 3-Phospho-D-glycerate. ATP + 3-Phospho-D-glycerate <=> ADP + 3-Phospho-D-glyceroyl phosphate (R01512, EC 2.7.2.3). Catalysed by phosphoglycerate kinase: pgk (SII_1667).
Step 4: 3-Phospho-D-glycerate <=> 2-Phospho-D-glycerate. 2-Phospho-D-glycerate <=> 3-Phospho-D-glycerate (R01518, EC 5.4.2.11). Catalysed by 2,3-bisphosphoglycerate-dependent phosphoglycerate mutase: gpmA (SII_0410).
Step 5: 2-Phospho-D-glycerate <=> Phosphoenolpyruvate. 2-Phospho-D-glycerate <=> Phosphoenolpyruvate + H2O (R00658, EC 4.2.1.11). Catalysed by enolase 1/2/3: eno (SII_0848).
Step 6: Phosphoenolpyruvate => Pyruvate. ATP + Pyruvate <=> ADP + Phosphoenolpyruvate (R00200, EC 2.7.1.40). Catalysed by pyruvate kinase: pyk (SII_0517).

[Reaction sequence 2]
Step 1: L-Aspartate => 4-Phospho-L-aspartate. ATP + L-Aspartate <=> ADP + 4-Phospho-L-aspartate (R00480, EC 2.7.2.4). Catalysed by aspartate kinase: lysC (SII_1431).
Step 2: 4-Phospho-L-aspartate => L-Aspartate 4-semialdehyde. L-Aspartate 4-semialdehyde + Orthophosphate + NADP+ <=> 4-Phospho-L-aspartate + NADPH + H+ (R02291, EC 1.2.1.11). Catalysed by aspartate-semialdehyde dehydrogenase: asd (SII_0613).
Step 3: L-Aspartate 4-semialdehyde => L-Homoserine. L-Homoserine + NAD+ <=> L-Aspartate 4-semialdehyde + NADH + H+ (R01773, EC 1.1.1.3). Catalysed by homoserine dehydrogenase: hom (SII_0699). Alternatively: L-Homoserine + NADP+ <=> L-Aspartate 4-semialdehyde + NADPH + H+ (R01775, EC 1.1.1.3). Catalysed by homoserine dehydrogenase: hom.
Step 4: L-Homoserine => O-Phospho-L-homoserine. ATP + L-Homoserine <=> ADP + O-Phospho-L-homoserine (R01771, EC 2.7.1.39). Catalysed by homoserine kinase: thrB (SII_0700).
Step 5: O-Phospho-L-homoserine => L-Threonine. O-Phospho-L-homoserine + H2O <=> L-Threonine + Orthophosphate (R01466, EC 4.2.3.1). Catalysed by threonine synthase: thrC (SII_0112).

[Reaction sequence 3]
Step 1: D-Fructose 6-phosphate + D-Glyceraldehyde 3-phosphate <=> D-Erythrose 4-phosphate + D-Xylulose 5-phosphate (R01067, EC 2.2.1.1). Catalysed by transketolase: tkt (SII_1635).
Step 2: D-Erythrose 4-phosphate + D-Fructose 6-phosphate <=> Sedoheptulose 7-phosphate + D-Glyceraldehyde 3-phosphate. Sedoheptulose 7-phosphate + D-Glyceraldehyde 3-phosphate <=> D-Erythrose 4-phosphate + D-Fructose 6-phosphate (R08575, EC 2.2.1.2). Catalysed by transaldolase: SII_1512.
Step 3: Sedoheptulose 7-phosphate + D-Glyceraldehyde 3-phosphate <=> D-Ribose 5-phosphate + D-Xylulose 5-phosphate (R01641, EC 2.2.1.1). Catalysed by transketolase: tkt.
Step 4: D-Xylulose 5-phosphate <=> D-Ribulose 5-phosphate. D-Ribulose 5-phosphate <=> D-Xylulose 5-phosphate (R01529, EC 5.1.3.1). Catalysed by ribulose-phosphate 3-epimerase: rpe (SII_0192).
Step 5: D-Ribulose 5-phosphate <=> D-Ribose 5-phosphate. D-Ribose 5-phosphate <=> D-Ribulose 5-phosphate (R01056, EC 5.3.1.6). Catalysed by ribose 5-phosphate isomerase A: rpiA (SII_1040).

[Reaction sequence 4]
Step 1: L-Serine => O-Acetyl-L-serine. L-Serine + Acetyl-CoA <=> O-Acetyl-L-serine + CoA (R00586, EC 2.3.1.30). Catalysed by serine O-acetyltransferase: cysE (SII_1570).
Step 2: O-Acetyl-L-serine + Hydrogen sulfide => L-Cysteine. O-Acetyl-L-serine + Hydrogen sulfide <=> L-Cysteine + Acetate (R00897, EC 2.5.1.47). Catalysed by cysteine synthase: cysK (SII_1295).

[Reaction sequence 5 (genes listed for only part of it)]
Step 1: L-Aspartate => 4-Phospho-L-aspartate. Reaction R00480 (lysC), as in step 1 of reaction sequence 2.
Step 2: 4-Phospho-L-aspartate => L-Aspartate 4-semialdehyde. Reaction R02291 (asd), as in step 2 of reaction sequence 2.
Step 3: L-Aspartate 4-semialdehyde => (2S,4S)-4-Hydroxy-2,3,4,5-tetrahydrodipicolinate. L-Aspartate 4-semialdehyde + Pyruvate <=> (2S,4S)-4-Hydroxy-2,3,4,5-tetrahydrodipicolinate + H2O (R10147, EC 4.3.3.7). Catalysed by 4-hydroxy-tetrahydrodipicolinate synthase: dapA (SII_0614).
Step 4: (2S,4S)-4-Hydroxy-2,3,4,5-tetrahydrodipicolinate => 2,3,4,5-Tetrahydrodipicolinate. 2,3,4,5-Tetrahydrodipicolinate + NAD+ + H2O <=> (2S,4S)-4-Hydroxy-2,3,4,5-tetrahydrodipicolinate + NADH + H+ (R04198, EC 1.17.1.8). Catalysed by 4-hydroxy-tetrahydrodipicolinate reductase: dapB (SII_0495). Alternatively: 2,3,4,5-Tetrahydrodipicolinate + NADP+ + H2O <=> (2S,4S)-4-Hydroxy-2,3,4,5-tetrahydrodipicolinate + NADPH + H+ (R04199, EC 1.17.1.8). Catalysed by 4-hydroxy-tetrahydrodipicolinate reductase: dapB.
Step 5: 2,3,4,5-Tetrahydrodipicolinate => N-Acetyl-L-2-amino-6-oxopimelate. Reaction R04364. No gene is listed for this step.
Step 6: N-Acetyl-L-2-amino-6-oxopimelate => N6-Acetyl-LL-2,6-diaminoheptanedioate. N6-Acetyl-LL-2,6-diaminoheptanedioate + 2-Oxoglutarate <=> N-Acetyl-L-2-amino-6-oxopimelate + L-Glutamate (R04467, EC 2.6.1.-). Catalysed by aminotransferase: araT (SII_0042).
Step 7: N6-Acetyl-LL-2,6-diaminoheptanedioate => LL-2,6-Diaminoheptanedioate. N6-Acetyl-LL-2,6-diaminoheptanedioate + H2O <=> Acetate + LL-2,6-Diaminoheptanedioate (R02733, EC 3.5.1.47). Catalysed by N-acetyldiaminopimelate deacetylase: hipO (SII_1675).
Step 8: LL-2,6-Diaminoheptanedioate => meso-2,6-Diaminoheptanedioate. Reaction R02735. No gene is listed for this step.
Step 9: meso-2,6-Diaminoheptanedioate => L-Lysine. meso-2,6-Diaminoheptanedioate <=> L-Lysine + CO2 (R00451, EC 4.1.1.20). Catalysed by diaminopimelate decarboxylase: lysA (SII_0358).

[Reaction sequence 6 (genes listed for only part of it)]
Step 1: L-Aspartate => 4-Phospho-L-aspartate. Reaction R00480 (lysC), as in step 1 of reaction sequence 2.
Step 2: 4-Phospho-L-aspartate => L-Aspartate 4-semialdehyde. Reaction R02291 (asd), as in step 2 of reaction sequence 2.
Step 3: L-Aspartate 4-semialdehyde => (2S,4S)-4-Hydroxy-2,3,4,5-tetrahydrodipicolinate. Reaction R10147 (dapA), as in step 3 of reaction sequence 5.
Step 4: (2S,4S)-4-Hydroxy-2,3,4,5-tetrahydrodipicolinate => 2,3,4,5-Tetrahydrodipicolinate. Reaction R04198 (dapB), as in step 4 of reaction sequence 5. Alternatively: Reaction R04199 (dapB), as in step 4 of reaction sequence 5.
Step 5: 2,3,4,5-Tetrahydrodipicolinate => N-Succinyl-2-L-amino-6-oxoheptanedioate. Succinyl-CoA + 2,3,4,5-Tetrahydrodipicolinate + H2O <=> CoA + N-Succinyl-2-L-amino-6-oxoheptanedioate (R04365, EC 2.3.1.117). Catalysed by 2,3,4,5-tetrahydropyridine-2,6-dicarboxylate N-succinyltransferase: dapD (SII_1676).
Step 6: N-Succinyl-2-L-amino-6-oxoheptanedioate => N-Succinyl-LL-2,6-diaminoheptanedioate. Reaction R04475. No gene is listed for this step.
Step 7: N-Succinyl-LL-2,6-diaminoheptanedioate => LL-2,6-Diaminoheptanedioate. N-Succinyl-LL-2,6-diaminoheptanedioate + H2O <=> Succinate + LL-2,6-Diaminoheptanedioate (R02734, EC 3.5.1.18). Catalysed by succinyl-diaminopimelate desuccinylase: SII_1439.
Step 8: LL-2,6-Diaminoheptanedioate => meso-2,6-Diaminoheptanedioate. Reaction R02735. No gene is listed for this step.
Step 9: meso-2,6-Diaminoheptanedioate => L-Lysine. Reaction R00451 (lysA), as in step 9 of reaction sequence 5.

[Reaction sequence 7 (genes listed for only part of it)]
Step 1: L-Aspartate => 4-Phospho-L-aspartate. Reaction R00480 (lysC), as in step 1 of reaction sequence 2.
Step 2: 4-Phospho-L-aspartate => L-Aspartate 4-semialdehyde. Reaction R02291 (asd), as in step 2 of reaction sequence 2.
Step 3: L-Aspartate 4-semialdehyde => L-Homoserine. Reaction R01773 (hom), as in step 3 of reaction sequence 2. Alternatively: Reaction R01775 (hom), as in step 3 of reaction sequence 2.
Step 4: L-Homoserine => O-Succinyl-L-homoserine. Reaction R01777. No gene is listed for this step.
Step 5: O-Succinyl-L-homoserine => L-Cystathionine. Reaction R03260. No gene is listed for this step.
Step 6: From the product of step 3: L-Homoserine => O-Phospho-L-homoserine. Reaction R01771 (thrB), as in step 4 of reaction sequence 2.
Step 7: O-Phospho-L-homoserine => L-Cystathionine. Reaction R13363. No gene is listed for this step.
Step 8: L-Cystathionine => L-Homocysteine. L-Cystathionine + H2O <=> L-Homocysteine + Ammonia + Pyruvate (R01286, EC 4.4.1.13). Catalysed by cysteine-S-conjugate beta-lyase: lcd (SII_1252).
Step 9: L-Homocysteine => L-Methionine. 5-Methyltetrahydropteroyltri-L-glutamate + L-Homocysteine <=> Tetrahydropteroyltri-L-glutamate + L-Methionine (R04405, EC 2.1.1.14). Catalysed by 5-methyltetrahydropteroyltriglutamate--homocysteine methyltransferase: SII_0276.

[Reaction sequence 8 (genes listed for only part of it)]
Step 1: Phosphoenolpyruvate + D-Erythrose 4-phosphate => 2-Dehydro-3-deoxy-D-arabino-heptonate 7-phosphate. Phosphoenolpyruvate + D-Erythrose 4-phosphate + H2O <=> 2-Dehydro-3-deoxy-D-arabino-heptonate 7-phosphate + Orthophosphate (R01826, EC 2.5.1.54). Catalysed by 3-deoxy-7-phosphoheptulonate synthase: aroG (SII_1469).
Step 2: 2-Dehydro-3-deoxy-D-arabino-heptonate 7-phosphate => 3-Dehydroquinate. 2-Dehydro-3-deoxy-D-arabino-heptonate 7-phosphate <=> 3-Dehydroquinate + Orthophosphate (R03083, EC 4.2.3.4). Catalysed by 3-dehydroquinate synthase: aroB (SII_1032).
Step 3: 3-Dehydroquinate => 3-Dehydroshikimate. 3-Dehydroquinate <=> 3-Dehydroshikimate + H2O (R03084, EC 4.2.1.10). Catalysed by 3-dehydroquinate dehydratase I: aroD (SII_1034).
Step 4: 3-Dehydroshikimate => Shikimate. Reaction R02413. No gene is listed for this step.
Step 5: Shikimate => Shikimate 3-phosphate. ATP + Shikimate <=> ADP + Shikimate 3-phosphate (R02412, EC 2.7.1.71). Catalysed by shikimate kinase: aroK (SII_1025).
Step 6: Shikimate 3-phosphate => 5-O-(1-Carboxyvinyl)-3-phosphoshikimate. Phosphoenolpyruvate + Shikimate 3-phosphate <=> Orthophosphate + 5-O-(1-Carboxyvinyl)-3-phosphoshikimate (R03460, EC 2.5.1.19). Catalysed by 3-phosphoshikimate 1-carboxyvinyltransferase: aroA (SII_1026).
Step 7: 5-O-(1-Carboxyvinyl)-3-phosphoshikimate => Chorismate. 5-O-(1-Carboxyvinyl)-3-phosphoshikimate <=> Chorismate + Orthophosphate (R01714, EC 4.2.3.5). Catalysed by chorismate synthase: aroC (SII_1031).

[Reaction sequence 9 (genes listed for only part of it)]
Step 1: L-Methionine => S-Adenosyl-L-methionine. Orthophosphate + Diphosphate + S-Adenosyl-L-methionine <=> ATP + L-Methionine + H2O (R00177, EC 2.5.1.6). Catalysed by S-adenosylmethionine synthetase: metK (SII_0739).
Step 2: S-Adenosyl-L-methionine => S-Adenosyl-L-homocysteine. Reaction R10404. No gene is listed for this step.
Step 3: S-Adenosyl-L-homocysteine => S-Ribosyl-L-homocysteine. S-Adenosyl-L-homocysteine + H2O <=> S-Ribosyl-L-homocysteine + Adenine (R00194, EC 3.2.2.9). Catalysed by adenosylhomocysteine nucleosidase: pfs (SII_1197).
Step 4: S-Ribosyl-L-homocysteine => L-Homocysteine. S-Ribosyl-L-homocysteine <=> (S)-4,5-Dihydroxypentane-2,3-dione + L-Homocysteine (R01291, EC 4.4.1.21). Catalysed by S-ribosylhomocysteine lyase: luxS (SII_1326).
Step 5: L-Homocysteine => L-Cystathionine. Reaction R10305. No gene is listed for this step.
Step 6: L-Cystathionine => L-Cysteine. Reaction R01001. No gene is listed for this step.

[Reaction sequence 10 (genes listed for only part of it)]
Step 1: Chorismate <=> Prephenate (R01715, EC 5.4.99.5). Catalysed by chorismate mutase: SII_0915.
Step 2: Prephenate => Phenylpyruvate. Prephenate <=> Phenylpyruvate + H2O + CO2 (R01373, EC 4.2.1.51). Catalysed by prephenate dehydratase: pheA (SII_1024).
Step 3: Phenylpyruvate => L-Phenylalanine. Reaction R00694. No gene is listed for this step.

[Reaction sequence 11 (genes listed for only part of it)]
Step 1: D-Ribulose 5-phosphate + Formaldehyde <=> D-arabino-Hex-3-ulose 6-phosphate. Reaction R05338. No gene is listed for this step.
Step 2: D-arabino-Hex-3-ulose 6-phosphate <=> D-Fructose 6-phosphate. Reaction R05339. No gene is listed for this step.
Step 3: D-Fructose 6-phosphate <=> D-Fructose 1,6-bisphosphate. ATP + D-Fructose 6-phosphate <=> ADP + D-Fructose 1,6-bisphosphate (R00756, EC 2.7.1.11). Catalysed by 6-phosphofructokinase 1: pfkA (SII_0516).
Step 4: D-Fructose 1,6-bisphosphate <=> D-Glyceraldehyde 3-phosphate. D-Fructose 1,6-bisphosphate <=> Glycerone phosphate + D-Glyceraldehyde 3-phosphate (R01068, EC 4.1.2.13). Catalysed by fructose-bisphosphate aldolase, class II: fba (SII_1368).

[Further reactions]
Pyruvate => (S)-2-Acetolactate. (S)-2-Acetolactate + CO2 <=> 2 Pyruvate (R00226, EC 2.2.1.6). Catalysed by acetolactate synthase I/II/III large subunit: SII_0446.
3-Methyl-2-oxobutanoic acid <=> L-Valine. L-Valine + 2-Oxoglutarate <=> 3-Methyl-2-oxobutanoic acid + L-Glutamate (R01214, EC 2.6.1.42). Catalysed by branched-chain amino acid aminotransferase: SII_0836.
2-Oxobutanoate => (S)-2-Aceto-2-hydroxybutanoate. Pyruvate + 2-Oxobutanoate <=> (S)-2-Aceto-2-hydroxybutanoate + CO2 (R08648, EC 2.2.1.6). Catalysed by acetolactate synthase I/II/III large subunit: SII_0446.
(S)-3-Methyl-2-oxopentanoic acid <=> L-Isoleucine. L-Isoleucine + 2-Oxoglutarate <=> (S)-3-Methyl-2-oxopentanoic acid + L-Glutamate (R02199, EC 2.6.1.42). Catalysed by branched-chain amino acid aminotransferase: SII_0836.
L-Glutamate => N-Acetyl-L-glutamate. Acetyl-CoA + L-Glutamate <=> CoA + N-Acetyl-L-glutamate (R00259, EC 2.3.1.1). Catalysed by N-acetylglutamate synthase: SII_0139.
Carbamoyl phosphate + L-Ornithine => L-Citrulline. Carbamoyl phosphate + L-Ornithine <=> Orthophosphate + L-Citrulline (R01398, EC 2.1.3.3). Catalysed by ornithine carbamoyltransferase: arcB (SII_1157).
O-Phospho-L-serine => L-Serine. O-Phospho-L-serine + H2O <=> L-Serine + Orthophosphate (R00582, EC 3.1.3.3). Catalysed by phosphoserine phosphatase: serB (SII_0589).
Prephenate => 3-(4-Hydroxyphenyl)pyruvate. Prephenate + NAD+ <=> 3-(4-Hydroxyphenyl)pyruvate + CO2 + NADH + H+ (R01728, EC 1.3.1.12). Catalysed by prephenate dehydrogenase: SII_1028.
L-Arogenate => L-Phenylalanine. L-Arogenate <=> L-Phenylalanine + H2O + CO2 (R00691, EC 4.2.1.51). Catalysed by prephenate dehydratase: pheA.
D-Ribose 5-phosphate => 5-Phospho-alpha-D-ribose 1-diphosphate. ATP + D-Ribose 5-phosphate <=> AMP + 5-Phospho-alpha-D-ribose 1-diphosphate (R01049, EC 2.7.6.1). Catalysed by ribose-phosphate pyrophosphokinase: prs1 (SII_0041), SII_0546.
L-Histidinol phosphate => L-Histidinol. L-Histidinol phosphate + H2O <=> L-Histidinol + Orthophosphate (R03013, EC 3.1.3.15). Catalysed by histidinol-phosphatase (PHP family): SII_0263, SII_0852.
L-Glutamate => L-Glutamine. ATP + L-Glutamate + Ammonia <=> ADP + Orthophosphate + L-Glutamine (R00253, EC 6.3.1.2). Catalysed by glutamine synthetase: glnA (SII_1662).
Glycine <=> L-Serine. 5,10-Methylenetetrahydrofolate + Glycine + H2O <=> Tetrahydrofolate + L-Serine (R00945, EC 2.1.2.1). Catalysed by glycine hydroxymethyltransferase: glyA (SII_0794).
L-Serine => Pyruvate. L-Serine <=> Pyruvate + Ammonia (R00220, EC 4.3.1.17). Catalysed by L-serine dehydratase: sdaB (SII_1845), sdaA (SII_1846).
2-Oxoglutarate <=> L-Glutamate. L-Alanine + 2-Oxoglutarate <=> Pyruvate + L-Glutamate (R00258, EC 2.6.1.2). Catalysed by alanine-synthesizing transaminase: aspC (SII_1462).
O-Phospho-L-serine => L-Cysteine. O-Phospho-L-serine + Hydrogen sulfide <=> L-Cysteine + Orthophosphate (R07274, EC 2.5.1.47). Catalysed by cysteine synthase: cysK.
L-Leucine <=> 4-Methyl-2-oxopentanoate. L-Leucine + 2-Oxoglutarate <=> 4-Methyl-2-oxopentanoate + L-Glutamate (R01090, EC 2.6.1.42). Catalysed by branched-chain amino acid aminotransferase: SII_0836.

This pathway is Biosynthesis of amino acids - Streptococcus intermedius C270.
KEGG pathway siu01230
Class: Pathway map

[Modules complete in this genome]
Cysteine biosynthesis, serine => cysteine (M00021)
Glycolysis, core module involving three-carbon compounds (M00002)
PRPP biosynthesis, ribose-5P => PRPP (M00005)
Pentose phosphate pathway, non-oxidative phase, fructose-6P => ribose-5P (M00007)
Threonine biosynthesis, aspartate => homoserine => threonine (M00018)
